One subsystem of Generated by homology with MetaCyc database (JunGeng/Microbiota-D3), a genome-scale metabolic model of Phocaeicola dorei DSM 17855: 9 reactions and 12 genes.

reaction | equation | compartment | EC | gene rule | PMID
2,3-bisphosphoglycerate-dependent phosphoglycerate mutase | 2-phospho-D-glycerate ⇌ 3-phospho-D-glycerate | system | 5.4.2.11 | gpmA or gpmA | -
2,3-bisphosphoglycerate-independent phosphoglycerate mutase;2,3-bisphosphoglycerate-dependent phosphoglycerate mutase;cofactor-independent phosphoglycerate mutase | 2-phospho-D-glycerate ⇌ 3-phospho-D-glycerate | system | 5.4.2.12 | GKD17_RS03955 or gpmI | -
phosphoglycerate kinase;3-phosphoglycerate kinase | ATP + 3-phospho-D-glycerate ⇌ ADP + 3-phospho-D-glyceroyl-phosphate | system | 2.7.2.3 | GKD17_RS04330 | -
glyceraldehyde-3-phosphate dehydrogenase;NAD-dependent glyceraldehyde-3-phosphate dehydrogenase;NAD+-dependent glyceraldehyde-3-phosphate dehydrogenase;glyceraldehyde 3-phosphate dehydrogenase | D-glyceraldehyde 3-phosphate + NAD+ + phosphate ⇌ 3-phospho-D-glyceroyl-phosphate + NADH + H+ | system | 1.2.1.12 | gap | -
6-phosphofructokinase;6-phosphofructose kinase | ATP + beta-D-fructofuranose 6-phosphate → ADP + beta-D-fructose 1,6-bisphosphate + H+ | system | 2.7.1.11 | pfkA or pfkA or pfkA or GKD17_RS21675 | -
fructose-bisphosphate aldolase;fructose-1,6-bisphosphate aldolase;D-fructose-1,6-bisphosphate D-glyceraldehyde-3-phosphate-lyase (glycerone-phosphate-forming);fructose bisphosphate aldolase;D-fructose 1,6-bisphosphate aldolase | beta-D-fructose 1,6-bisphosphate ⇌ glycerone phosphate + D-glyceraldehyde 3-phosphate | system | 4.1.2.13 | GKD17_RS07105 or GKD17_RS03065 | -
triose phosphate isomerase;D-glyceraldehyde-3-phosphate aldose-ketose-isomerase;triosephosphate isomerase;triose-phosphate isomerase | D-glyceraldehyde 3-phosphate ⇌ glycerone phosphate | system | 5.3.1.1 | tpiA | -
enolase;phosphoglycerate enolase;phosphopyruvate hydratase | 2-phospho-D-glycerate ⇌ phosphoenolpyruvate + H2O | system | 4.2.1.11 | eno or eno | -
pyruvate kinase | ADP + phosphoenolpyruvate + H+ → ATP + pyruvate | system | 2.7.1.40 | pyk | -

Genes: gpmA, gap, GKD17_RS07105, GKD17_RS03065, pfkA, GKD17_RS21675, GKD17_RS03955, gpmI, eno, tpiA, GKD17_RS04330, pyk

Subsystem: glycolysis II (from fructose 6-phosphate)